Reduced_model_CF_ZeLa_P8_Bio146 (LewisLabUCSD/iCHO3K): EXCHANGE/DEMAND/SINK
Organism: an organism or community that the file does not name
65 reactions and 30 genes.

- atp c10h12n5o13p3 [cytosol] + h2o [cytosol] + riboflavin c17h20n4o6 [cytosol] => proton [cytosol] + phosphate [cytosol] + adp c10h12n5o10p2 [cytosol] + riboflavin c17h20n4o6 [extracellular space]. release of riboflavin into the portal blood., encoded by Slc52a3 or Slc52a2.
- atp c10h12n5o13p3 [cytosol] + h2o [cytosol] + stearidonyl coenzyme a [cytosol] <=> proton [cytosol] + phosphate [cytosol] + adp c10h12n5o10p2 [cytosol] + stearidonyl coenzyme a [peroxisome]. fatty acid intracellular transport, encoded by Abcd1.
- proton + oxaloacetate <=> pyruvate + co2 in the mitochondrion. oxaloacetate decarboxylase (EC 1.1.1.38, 1.1.1.40, 4.1.1.3), encoded by Fahd1.
- l-carnitine + adipoyl-coa; 5-carboxypentanoyl-coa <=> coenzyme a + adipoyl carnitine; 5-carboxypentanoyl carnitine in the peroxisome. production of adipoyl carnitine, encoded by Crot.
- adipoyl carnitine; 5-carboxypentanoyl carnitine [peroxisome] <=> adipoyl carnitine; 5-carboxypentanoyl carnitine [cytosol]. transport of adipoyl carnitine into cytosol, encoded by Slc25a20.
- l-carnitine + adipoyl-coa; 5-carboxypentanoyl-coa <=> coenzyme a + adipoyl carnitine; 5-carboxypentanoyl carnitine in the cytosol. production of adipoylcarnitine, encoded by Cpt1c or Cpt1a or Cpt1b.
- h2o + adipoyl-coa; 5-carboxypentanoyl-coa => proton + coenzyme a + adipic acid; hexane-1,6-dioic acid in the peroxisome. thioesterification of adipoyl coA for release into cytosol, encoded by LOC100761464.
- adipic acid; hexane-1,6-dioic acid [peroxisome] <=> adipic acid; hexane-1,6-dioic acid [cytosol]. transport into cytosol (diffusion), no gene assigned.
- atp c10h12n5o13p3 + coenzyme a + adipic acid; hexane-1,6-dioic acid => amp c10h12n5o7p + diphosphate + adipoyl-coa; 5-carboxypentanoyl-coa in the cytosol. activation of adipic acid for formation of adipoyl carnitine, no gene assigned.
- l-argininium(1+) [cytosol] + proton [extracellular space] + l-alanine [extracellular space] => proton [cytosol] + l-alanine [cytosol] + l-argininium(1+) [extracellular space]. transport of Alanine by y+LAT1 or y+LAT2 with co-transporter of h in small intestine and kidney, encoded by (Slc3a2 and Slc7a6) or (Slc3a2 and Slc7a7).
- atp c10h12n5o13p3 [cytosol] + coenzyme a [cytosol] + arachidic acid [extracellular space] => amp c10h12n5o7p [cytosol] + diphosphate [cytosol] + arachidyl coenzyme a [cytosol]. Uptake of arachidate by the enterocytes, encoded by Slc27a1 or Slc27a2 or Slc27a3 or Slc27a4.
- 2 sodium [extracellular space] + beta-alanine [extracellular space] + chloride [extracellular space] => beta-alanine [cytosol] + 2 sodium [cytosol] + chloride [cytosol]. transport of beta alanine into the intestinal cells by beta transport system, encoded by Slc6a6.
- o acetylcarnitine c9h17no4 [peroxisome] <=> o acetylcarnitine c9h17no4 [cytosol]. transport of acetylcarnitine from peroxisomes to cytosol, encoded by Slc25a20.
- propanoyl-coa + l-carnitine <=> coenzyme a + propionyl-carnitine in the cytosol. production of propionylcarnitine, encoded by Cpt1a or Cpt1b or Cpt1c.
- l-carnitine + butanoyl-coa <=> coenzyme a + butyryl carnitine in the cytosol. production of butyrylcarnitine, encoded by Cpt1a or Cpt1b or Cpt1c.
- butyryl carnitine [cytosol] => butyryl carnitine [mitochondrion]. transport of bytyrylcarnitine into mitochondrial matrix, encoded by Slc25a20.
- coenzyme a + butyryl carnitine => l-carnitine + butanoyl-coa in the mitochondrion. transport of butyryl carnitine in the mitochondrial matrix for final hydrolysis, encoded by Cpt2.
- l-carnitine + octenoyl coenzyme a <=> coenzyme a + octanoyl carnitine in the cytosol. production of octanoylcarnitine, encoded by Cpt1c or Cpt1a or Cpt1b.
- 4,8 dimethylnonanoyl carnitine [peroxisome] => 4,8 dimethylnonanoyl carnitine [cytosol]. transport of dimethylnonanoylcarnitine from peroxisomes to cytosol, encoded by Slc25a20.
- chsterol c [cytosol] <=> chsterol c [extracellular space]. CHOLESTTDe vesicular transport, no gene assigned.
- atp c10h12n5o13p3 + coenzyme a + behenate, docosanoate => amp c10h12n5o7p + diphosphate + docosanoyl coenzyme a in the cytosol. activation of docosanoic acid for transport, encoded by Slc27a1 or Slc27a2 or Slc27a3 or Slc27a4 or Slc27a6 or Acsbg2 or LOC100773414 or Acsbg1.
- l-argininium(1+) [cytosol] + proton [extracellular space] + l-glutamine [extracellular space] => proton [cytosol] + l-glutamine [cytosol] + l-argininium(1+) [extracellular space]. transport of Glutamine by y+LAT1 or y+LAT2 with co-transporter of h in small intestine and kidney, encoded by (Slc3a2 and Slc7a6) or (Slc3a2 and Slc7a7).
- (s)-3-hydroxydecanoyl-coa [mitochondrion] <=> (s)-3-hydroxydecanoyl-coa [cytosol]. transport of (S)-3-Hydroxydecanoyl-CoA from mitochondria into the cytosol, encoded by Dbi.
- l-argininium(1+) [cytosol] + sodium [extracellular space] + l-histidine [extracellular space] => l-histidine [cytosol] + sodium [cytosol] + l-argininium(1+) [extracellular space]. Transport of L-Histidine by y+LAT1 or y+LAT2 transporters in small intestine and kidney, encoded by (Slc3a2 and Slc7a6) or (Slc7a7 and Slc3a2).
- l-argininium(1+) [cytosol] + proton [extracellular space] + l-histidine [extracellular space] => proton [cytosol] + l-histidine [cytosol] + l-argininium(1+) [extracellular space]. Transport of Histidine by y+LAT1 or y+LAT2 with co-transporter of h in small intestine and kidney, encoded by (Slc3a2 and Slc7a6) or (Slc7a7 and Slc3a2).
- atp c10h12n5o13p3 [cytosol] + coenzyme a [cytosol] + Linoleic Acid [extracellular space] => amp c10h12n5o7p [cytosol] + diphosphate [cytosol] + linoleic coenzyme a [cytosol]. uptake of linoleic acid by the enterocytes, encoded by Slc27a4.
- proton + malonyl coa c24h33n7o19p3s => co2 + acetyl-coa in the cytosol. Malonyl-CoA Decarboxylase cytoplasmic (EC 4.1.1.9), encoded by Mlycd.
- l-argininium(1+) [cytosol] + proton [extracellular space] + l-methionine [extracellular space] => proton [cytosol] + l-methionine [cytosol] + l-argininium(1+) [extracellular space]. transport of Methionine by y+LAT1 or y+LAT2 with co-transporter of h in small intestine and kidney, encoded by (Slc3a2 and Slc7a6) or (Slc3a2 and Slc7a7).
- atp c10h12n5o13p3 [cytosol] + coenzyme a [cytosol] + vaccenic acid [extracellular space] => amp c10h12n5o7p [cytosol] + diphosphate [cytosol] + cis-vaccenoyl CoA [cytosol]. uptake of vaccenic acid by cells, encoded by Slc27a1 or Slc27a2 or Slc27a3 or Slc27a4 or Slc27a5 or Slc27a6.
- atp c10h12n5o13p3 [cytosol] + coenzyme a [cytosol] + octadecenoate (n-c18:1) [extracellular space] => amp c10h12n5o7p [cytosol] + diphosphate [cytosol] + octadecenoyl-coa (n-c18:1coa) [cytosol]. uptake of octadecenoate by the enterocytes, encoded by Slc27a4.
- atp c10h12n5o13p3 [cytosol] + coenzyme a [cytosol] + hexadecanoate (n-c16:0) [extracellular space] => amp c10h12n5o7p [cytosol] + diphosphate [cytosol] + palmitoyl-coa (n-c16:0coa) [cytosol]. uptake of Hexadecanoate by the enterocytes (EC 6.2.1.3), encoded by Slc27a4.
- l-argininium(1+) [cytosol] + proton [extracellular space] + l-phenylalanine [extracellular space] => proton [cytosol] + l-phenylalanine [cytosol] + l-argininium(1+) [extracellular space]. transport of Phenylalanine by y+LAT1 or y+LAT2 with co-transporter of h in small intestine and kidney, encoded by (Slc3a2 and Slc7a6) or (Slc3a2 and Slc7a7).
- atp c10h12n5o13p3 [cytosol] + h2o [cytosol] + pristanoyl-coa; 2,6,10,14-tetramethylpentadecanoyl-coa [cytosol] => proton [cytosol] + phosphate [cytosol] + adp c10h12n5o10p2 [cytosol] + pristanoyl-coa; 2,6,10,14-tetramethylpentadecanoyl-coa [peroxisome]. transport of pristanoylcoa from cytosol to peroxisomes., encoded by Abcd3 or Abcd4.
- atp c10h12n5o13p3 [cytosol] + coenzyme a [cytosol] + r total 2 position [extracellular space] => amp c10h12n5o7p [cytosol] + diphosphate [cytosol] + rtotal2coa c [cytosol]. uptake of Rtotal2 by enterocytes, encoded by Slc27a4.
- atp c10h12n5o13p3 [cytosol] + coenzyme a [cytosol] + r total 3 position [extracellular space] => amp c10h12n5o7p [cytosol] + diphosphate [cytosol] + rtotal3coa c [cytosol]. uptake of Rtotal3 by enterocytes, encoded by Slc27a4.
- atp c10h12n5o13p3 [cytosol] + coenzyme a [cytosol] + rtotal c [extracellular space] => amp c10h12n5o7p [cytosol] + diphosphate [cytosol] + rtotalcoa c [cytosol]. uptake of Rtotal by enterocytes, encoded by Slc27a4.
- h2o + suberyl-coa; octadioyl-coa => proton + coenzyme a + suberic acid in the peroxisome. thioesterification of suberyl coa for release into cytosol, encoded by LOC100761464.
- suberic acid [peroxisome] <=> suberic acid [cytosol]. transport of suberic acid into cytosol (diffusion), no gene assigned.
- atp c10h12n5o13p3 + coenzyme a + suberic acid => amp c10h12n5o7p + diphosphate + suberyl-coa; octadioyl-coa in the cytosol. activation of suberic acid for formation of suberyl carnitine, no gene assigned.
- suberyl-coa; octadioyl-coa + l-carnitine <=> coenzyme a + suberyl carnitine; octanedioyl carnitine in the cytosol. production of suberylcarnitine, encoded by Cpt1c or Cpt1a or Cpt1b.
- suberyl carnitine; octanedioyl carnitine [peroxisome] <=> suberyl carnitine; octanedioyl carnitine [cytosol]. transport of suberyl carnitine into cytosol, encoded by Slc25a20.
- atp c10h12n5o13p3 [cytosol] + h2o [cytosol] + phytanoyl-coa(4-) [cytosol] => proton [cytosol] + phosphate [cytosol] + adp c10h12n5o10p2 [cytosol] + phytanoyl-coa(4-) [peroxisome]. transport of phytanoylcoa from cytosol to peroxisomes., encoded by Abcd3.
- l-carnitine + sebacoyl coenzyme a <=> coenzyme a + sebacoyl carnitine; decanedioyl carnitin in the peroxisome. production of sebacoyl carnitine, encoded by Crot.
- sebacoyl carnitine; decanedioyl carnitin [peroxisome] <=> sebacoyl carnitine; decanedioyl carnitin [cytosol]. transport of sebacoyl carnitine into cytosol, encoded by Slc25a20.
- l-carnitine + sebacoyl coenzyme a <=> coenzyme a + sebacoyl carnitine; decanedioyl carnitin in the cytosol. production of sebacoylcarnitine, encoded by Cpt1c or Cpt1a or Cpt1b.
- h2o + sebacoyl coenzyme a => proton + coenzyme a + sebacicacid in the peroxisome. thioesterification of sebacoylcoa for release into cytosol, encoded by LOC100761464.
- sebacicacid [peroxisome] <=> sebacicacid [cytosol]. transport of sebacic acid into cytosol (diffusion), no gene assigned.
- atp c10h12n5o13p3 + coenzyme a + sebacicacid => amp c10h12n5o7p + diphosphate + sebacoyl coenzyme a in the cytosol. activation of sebacic acidd, no gene assigned.
- l-carnitine + suberyl-coa; octadioyl-coa <=> coenzyme a + suberyl carnitine; octanedioyl carnitine in the peroxisome. production of suberyl carnitine, encoded by Crot.
- l-carnitine + succinyl-coa <=> coenzyme a + succinyl carnitine in the peroxisome. production of succinyl carnitine, encoded by Crot.
- succinyl carnitine [peroxisome] <=> succinyl carnitine [cytosol]. transport of succinyl carnitine into cytosol, encoded by Slc25a20.
- h2o + succinyl-coa => proton + coenzyme a + succinate in the peroxisome. thioesterification of succinyl coa for release into cytosol (EC 3.1.2.3), encoded by LOC100773433 or LOC100761464.
- atp c10h12n5o13p3 [cytosol] + h2o [cytosol] + thiamin [cytosol] => proton [cytosol] + phosphate [cytosol] + adp c10h12n5o10p2 [cytosol] + thiamin [extracellular space]. thiamine exit from the neterocytes, no gene assigned.
- l-leucine [cytosol] + 3,4-dihydroxy-l-phenylalanine; L-Dopa [extracellular space] => 3,4-dihydroxy-l-phenylalanine; L-Dopa [cytosol] + l-leucine [extracellular space]. transport of 3,4-Dihydroxy-L-phenylalanine by LAT1 in association with 4F2hc, across the apical surface of the membranes., encoded by Slc7a5 and Slc3a2.
- l-argininium(1+) [cytosol] + proton [extracellular space] + l-leucine [extracellular space] => proton [cytosol] + l-leucine [cytosol] + l-argininium(1+) [extracellular space]. transport of Leucine by y+LAT1 or y+LAT2 with co-transporter of h in small intestine and kidney, encoded by (Slc3a2 and Slc7a6) or (Slc3a2 and Slc7a7).
Boundary reactions, endoplasmic reticulum, leaves the system: deacylated-(phosphoethanolaminyl-dimannosyl),(phosphoethanolaminyl)-mannosyl-glucosaminyl-acylphosphatidylinositol; deacylated-glycophosphatidylinositol (gpi)-anchored protein; ethanolamine phosphate c2h7no4p.
Boundary reactions, cytosol, leaves the system: 2-keto-3-deoxy-d-glycero-d-galactononic acid; phytosphingosine-1-phosphate; indole-5,6-quinone; dna 5-methylcytosine.
Boundary reactions, nucleus, leaves the system: ganglioside gm1.
Boundary reactions, lysosome, leaves the system: gd3.
Boundary reactions, extracellular space, leaves the system: fumarate.